Fatty acid synthesis in Streptococcus pneumoniae GA17371
Subsystem of AGORA2 Streptococcus pneumoniae GA17371, a genome-scale metabolic model of Streptococcus pneumoniae GA17371, version 2.01. It holds 92 reactions and 3 genes.

1. 10-methyl-undecanoyl-ACPmalonyl-[acyl-carrier-protein] C-acyltransferase (decarboxylating), EC 2.3.1.41
   10-methyl-undecanoyl-ACP + H+ + Malonyl-[acyl-carrier protein] => 12-methyl-3-oxo-tridecanoyl-ACP + acyl carrier protein + CO2  (cytosol)
   Genes: SPAR45_RS05755 and SPAR45_RS05780

2. 12-methyl-3-oxo-tridecanoyl-ACPNADP+ oxidoreductase, EC 1.1.1.100
   12-methyl-3-oxo-tridecanoyl-ACP + H+ + NADPH <=> 12-methyl-3-hydroxy-tridecanoyl-ACP + NADP+  (cytosol)
   Genes: SPAR45_RS05775

3. 12-methyl-tridecanoyl-ACPmalonyl-[acyl-carrier-protein] C-acyltransferase (decarboxylating), EC 2.3.1.41
   12-methyl-tridecanoyl-ACP + H+ + Malonyl-[acyl-carrier protein] => 14-methyl-3-oxo-pentadecanoyl-ACP + acyl carrier protein + CO2  (cytosol)
   Genes: SPAR45_RS05755 and SPAR45_RS05780

4. 14-methyl-3-oxo-pentadecanoyl-ACPNADP+ oxidoreductase, EC 1.1.1.100
   14-methyl-3-oxo-pentadecanoyl-ACP + H+ + NADPH <=> 14-methyl-3-hydroxy-pentadecanoyl-ACP + NADP+  (cytosol)
   Genes: SPAR45_RS05775

5. 2-methylpropionyl-ACPmalonyl-[acyl-carrier-protein] C-acyltransferase (decarboxylating), EC 2.3.1.41
   2-methylpropionyl-ACP,isobutyryl-ACP + H+ + Malonyl-[acyl-carrier protein] => 4-methyl-3-oxo-pentanoyl-ACP + acyl carrier protein + CO2  (cytosol)
   Genes: SPAR45_RS05780 and SPAR45_RS05755

6. 4-methyl-3-oxo-pentanoyl-ACPNADP+ oxidoreductase, EC 1.1.1.100
   4-methyl-3-oxo-pentanoyl-ACP + H+ + NADPH <=> 4-methyl-3-hydroxy-pentanoyl-ACP + NADP+  (cytosol)
   Genes: SPAR45_RS05775

7. 3-methylbutanoyl-ACPmalonyl-[acyl-carrier-protein] C-acyltransferase (decarboxylating), EC 2.3.1.41
   3-methylbutanoyl-ACP,isovaleryl-ACP + H+ + Malonyl-[acyl-carrier protein] => 5-methyl-3-oxo-hexanoyl-ACP + acyl carrier protein + CO2  (cytosol)
   Genes: SPAR45_RS05755 and SPAR45_RS05780

8. 5-methyl-3-oxo-hexanoyl-ACPNADP+ oxidoreductase, EC 1.1.1.100
   5-methyl-3-oxo-hexanoyl-ACP + H+ + NADPH <=> 5-methyl-3-hydroxy-hexanoyl-ACP + NADP+  (cytosol)
   Genes: SPAR45_RS05775

9. 5-methyl-3-hydroxy-hexanoyl-ACP hydro-lyase, EC 4.2.1.59
   5-methyl-3-hydroxy-hexanoyl-ACP => 5-methyl-trans-hex-2-enoyl-ACP + H2O  (cytosol)

10. 5mthex2eACP[c][e]:nad[c]P+ oxidoreductase (A-specific), EC 1.3.1.10
   5-methyl-trans-hex-2-enoyl-ACP + H+ + NADPH => 5-methyl-hexanoyl-ACP + NADP+  (cytosol)

11. 5-methyl-hexanoyl-ACPmalonyl-[acyl-carrier-protein] C-acyltransferase (decarboxylating), EC 2.3.1.41
   5-methyl-hexanoyl-ACP + H+ + Malonyl-[acyl-carrier protein] => 7-methyl-3-oxo-octanoyl-ACP + acyl carrier protein + CO2  (cytosol)
   Genes: SPAR45_RS05755 and SPAR45_RS05780

12. 7-methyl-3-oxo-octanoyl-ACPNADP+ oxidoreductase, EC 1.1.1.100
   7-methyl-3-oxo-octanoyl-ACP + H+ + NADPH <=> 7-methyl-3-hydroxy-octanoyl-ACP + NADP+  (cytosol)
   Genes: SPAR45_RS05775

13. 7-methyl-3-hydroxy-octanoyl-ACP hydro-lyase, EC 4.2.1.59
   7-methyl-3-hydroxy-octanoyl-ACP => 7-methyl-trans-oct-2-enoyl-ACP + H2O  (cytosol)

14. 7mtoct2eACP[c][e]:nad[c]P+ oxidoreductase (A-specific), EC 1.3.1.10
   7-methyl-trans-oct-2-enoyl-ACP + H+ + NADPH => 7-methyl-octanoyl-ACP + NADP+  (cytosol)

15. 7-methyl-octanoyl-ACPmalonyl-[acyl-carrier-protein] C-acyltransferase (decarboxylating), EC 2.3.1.41
   7-methyl-octanoyl-ACP + H+ + Malonyl-[acyl-carrier protein] => 9-methyl-3-oxo-decanoyl-ACP + acyl carrier protein + CO2  (cytosol)
   Genes: SPAR45_RS05755 and SPAR45_RS05780

16. 9-methyl-3-oxo-decanoyl-ACPNADP+ oxidoreductase, EC 1.1.1.100
   9-methyl-3-oxo-decanoyl-ACP + H+ + NADPH <=> 9-methyl-3-hydroxy-decanoyl-ACP + NADP+  (cytosol)
   Genes: SPAR45_RS05775

17. 9-methyl-3-hydroxy-decanoyl-ACP hydro-lyase, EC 4.2.1.59
   9-methyl-3-hydroxy-decanoyl-ACP => 9-methyl-trans-dec-2-enoyl-ACP + H2O  (cytosol)

18. 9-methyl-trans-dec-2-enoyl-ACPNAD+ oxidoreductase (A-specific), EC 1.3.1.9
   9-methyl-trans-dec-2-enoyl-ACP + H+ + NADH => 9-methyl-decanoyl-ACP + NAD+  (cytosol)

19. 9-methyl-decanoyl-ACPmalonyl-[acyl-carrier-protein] C-acyltransferase (decarboxylating), EC 2.3.1.41
   9-methyl-decanoyl-ACP + H+ + Malonyl-[acyl-carrier protein] => 11-methyl-3-oxo-dodecanoyl-ACP + acyl carrier protein + CO2  (cytosol)
   Genes: SPAR45_RS05780 and SPAR45_RS05755

20. 11-methyl-3-oxo-dodecanoyl-ACPNADP+ oxidoreductase, EC 1.1.1.100
   11-methyl-3-oxo-dodecanoyl-ACP + H+ + NADPH <=> 11-methyl-3-hydroxy-dodecanoyl-ACP + NADP+  (cytosol)
   Genes: SPAR45_RS05775

21. 11-methyl-3-hydroxy-dodecanoyl-ACP hydro-lyase, EC 4.2.1.59
   11-methyl-3-hydroxy-dodecanoyl-ACP => 11-methyl-trans-dodec-2-enoyl-ACP + H2O  (cytosol)

22. 11-methyl-trans-dodec-2-enoyl-ACPNAD+ oxidoreductase (A-specific), EC 1.3.1.9
   11-methyl-trans-dodec-2-enoyl-ACP + H+ + NADH => 11-methyl-dodecanoyl-ACP + NAD+  (cytosol)

23. 11-methyl-dodecanoyl-ACPmalonyl-[acyl-carrier-protein] C-acyltransferase (decarboxylating), EC 2.3.1.41
   11-methyl-dodecanoyl-ACP + H+ + Malonyl-[acyl-carrier protein] => 13-methyl-3-oxo-tetra-decanoyl-ACP + acyl carrier protein + CO2  (cytosol)
   Genes: SPAR45_RS05780 and SPAR45_RS05755

24. 13-methyl-3-oxo-tetra-decanoyl-ACPNADP+ oxidoreductase, EC 1.1.1.100
   13-methyl-3-oxo-tetra-decanoyl-ACP + H+ + NADPH <=> 13-methyl-3-hydroxy-tetra-decanoyl-ACP + NADP+  (cytosol)
   Genes: SPAR45_RS05775

25. 13-methyl-3-hydroxy-tetra-decanoyl-ACP hydro-lyase, EC 4.2.1.59
   13-methyl-3-hydroxy-tetra-decanoyl-ACP => 13-methyl-trans-tetra-dec-2-enoyl-ACP + H2O  (cytosol)

26. 13-methyl-trans-tetra-dec-2-enoyl-ACPNAD+ oxidoreductase (A-specific), EC 1.3.1.9
   13-methyl-trans-tetra-dec-2-enoyl-ACP + H+ + NADH => 13-methyl-tetra-decanoyl-ACP + NAD+  (cytosol)

27. 13-methyl-tetra-decanoyl-ACPmalonyl-[acyl-carrier-protein] C-acyltransferase (decarboxylating), EC 2.3.1.41
   13-methyl-tetra-decanoyl-ACP + H+ + Malonyl-[acyl-carrier protein] => 15-methyl-3-oxo-hexa-decanoyl-ACP + acyl carrier protein + CO2  (cytosol)
   Genes: SPAR45_RS05755 and SPAR45_RS05780

28. 15-methyl-3-oxo-hexa-decanoyl-ACPNADP+ oxidoreductase, EC 1.1.1.100
   15-methyl-3-oxo-hexa-decanoyl-ACP + H+ + NADPH <=> 15-methyl-3-hydroxy-hexa-decanoyl-ACP + NADP+  (cytosol)
   Genes: SPAR45_RS05775

29. 15-methyl-3-hydroxy-hexa-decanoyl-ACP hydro-lyase, EC 4.2.1.59
   15-methyl-3-hydroxy-hexa-decanoyl-ACP => 15-methyl-trans-hexa-dec-2-enoyl-ACP + H2O  (cytosol)

30. 15mtpalm2eACP[c][e]:nad[c]P+ oxidoreductase (A-specific), EC 1.3.1.10
   15-methyl-trans-hexa-dec-2-enoyl-ACP + H+ + NADPH => 15-methyl-hexa-decanoyl-ACP + NADP+  (cytosol)

31. 4-methyl-3-oxo-hexanoyl-ACPmalonyl-[acyl-carrier-protein] C-acyltransferase (decarboxylating), EC 2.3.1.41
   2-methylbutanoyl-ACP,2-methylbutyryl-ACP + H+ + Malonyl-[acyl-carrier protein] => 4-methyl-3-oxo-hexanoyl-ACP + acyl carrier protein + CO2  (cytosol)
   Genes: SPAR45_RS05755 and SPAR45_RS05780

32. 4-methyl-3-oxo-hexanoyl-ACPNADP+ oxidoreductase, EC 1.1.1.100
   4-methyl-3-oxo-hexanoyl-ACP + H+ + NADPH <=> 4-methyl-3-hydroxy-hexanoyl-ACP + NADP+  (cytosol)
   Genes: SPAR45_RS05775

33. 4-methyl-3-hydroxy-hexanoyl-ACP hydro-lyase, EC 4.2.1.59
   4-methyl-3-hydroxy-hexanoyl-ACP => 4-methyl-trans-hex-2-enoyl-ACP + H2O  (cytosol)

34. 4mthex2eACP[c][e]:nad[c]P+ oxidoreductase (A-specific), EC 1.3.1.10
   4-methyl-trans-hex-2-enoyl-ACP + H+ + NADPH => 4-methyl-hexanoyl-ACP + NADP+  (cytosol)

35. 4-methyl-hexanoyl-ACPmalonyl-[acyl-carrier-protein] C-acyltransferase (decarboxylating), EC 2.3.1.41
   4-methyl-hexanoyl-ACP + H+ + Malonyl-[acyl-carrier protein] => 6-methyl-3-oxo-octanoyl-ACP + acyl carrier protein + CO2  (cytosol)
   Genes: SPAR45_RS05755 and SPAR45_RS05780

36. 6-methyl-3-oxo-octanoyl-ACPNADP+ oxidoreductase, EC 1.1.1.100
   6-methyl-3-oxo-octanoyl-ACP + H+ + NADPH <=> 6-methyl-3-hydroxy-octanoyl-ACP + NADP+  (cytosol)
   Genes: SPAR45_RS05775

37. 6-methyl-3-hydroxy-octanoyl-ACP hydro-lyase, EC 4.2.1.59
   6-methyl-3-hydroxy-octanoyl-ACP => 6-methyl-trans-oct-2-enoyl-ACP + H2O  (cytosol)

38. 6-methyl-trans-oct-2-enoyl-ACPNAD+ oxidoreductase (A-specific), EC 1.3.1.9
   6-methyl-trans-oct-2-enoyl-ACP + H+ + NADH => 6-methyl-octanoyl-ACP + NAD+  (cytosol)

39. 6-methyl-octanoyl-ACPmalonyl-[acyl-carrier-protein] C-acyltransferase (decarboxylating), EC 2.3.1.41
   6-methyl-octanoyl-ACP + H+ + Malonyl-[acyl-carrier protein] => 8-methyl-3-oxo-decanoyl-ACP + acyl carrier protein + CO2  (cytosol)
   Genes: SPAR45_RS05780 and SPAR45_RS05755

40. 8-methyl-3-oxo-decanoyl-ACPNADP+ oxidoreductase, EC 1.1.1.100
   8-methyl-3-oxo-decanoyl-ACP + H+ + NADPH <=> 8-methyl-3-hydroxy-decanoyl-ACP + NADP+  (cytosol)
   Genes: SPAR45_RS05775

41. 8-methyl-3-hydroxy-decanoyl-ACP hydro-lyase, EC 4.2.1.59
   8-methyl-3-hydroxy-decanoyl-ACP => 8-methyl-trans-dec-2-enoyl-ACP + H2O  (cytosol)

42. 8-methyl-trans-dec-2-enoyl-ACPNAD+ oxidoreductase (A-specific), EC 1.3.1.9
   8-methyl-trans-dec-2-enoyl-ACP + H+ + NADH => 8-methyl-decanoyl-ACP + NAD+  (cytosol)

43. 8-methyl-decanoyl-ACPmalonyl-[acyl-carrier-protein] C-acyltransferase (decarboxylating), EC 2.3.1.41
   8-methyl-decanoyl-ACP + H+ + Malonyl-[acyl-carrier protein] => 10-methyl-3-oxo-dodecanoyl-ACP + acyl carrier protein + CO2  (cytosol)
   Genes: SPAR45_RS05780 and SPAR45_RS05755

44. 10-methyl-3-oxo-dodecanoyl-ACPNADP+ oxidoreductase, EC 1.1.1.100
   10-methyl-3-oxo-dodecanoyl-ACP + H+ + NADPH <=> 10-methyl-3-hydroxy-dodecanoyl-ACP + NADP+  (cytosol)
   Genes: SPAR45_RS05775

45. 10-methyl-3-hydroxy-dodecanoyl-ACP hydro-lyase, EC 4.2.1.59
   10-methyl-3-hydroxy-dodecanoyl-ACP => 10-methyl-trans-dodec-2-enoyl-ACP + H2O  (cytosol)

46. 10mtddec2eACP[c][e]:nad[c]P+ oxidoreductase (A-specific), EC 1.3.1.10
   10-methyl-trans-dodec-2-enoyl-ACP + H+ + NADPH => 10-methyl-dodecanoyl-ACP + NADP+  (cytosol)

47. 10-methyl-dodecanoyl-ACPmalonyl-[acyl-carrier-protein] C-acyltransferase (decarboxylating), EC 2.3.1.41
   10-methyl-dodecanoyl-ACP + H+ + Malonyl-[acyl-carrier protein] => 12-methyl-3-oxo-tetra-decanoyl-ACP + acyl carrier protein + CO2  (cytosol)
   Genes: SPAR45_RS05755 and SPAR45_RS05780

48. 12-methyl-3-oxo-tetra-decanoyl-ACPNADP+ oxidoreductase, EC 1.1.1.100
   12-methyl-3-oxo-tetra-decanoyl-ACP + H+ + NADPH <=> 12-methyl-3-hydroxy-tetra-decanoyl-ACP + NADP+  (cytosol)
   Genes: SPAR45_RS05775

49. 12-methyl-3-hydroxy-tetra-decanoyl-ACP hydro-lyase, EC 4.2.1.59
   12-methyl-3-hydroxy-tetra-decanoyl-ACP => 12-methyl-trans-tetra-dec-2-enoyl-ACP + H2O  (cytosol)

50. 12-methyl-trans-tetra-dec-2-enoyl-ACPNAD+ oxidoreductase (A-specific), EC 1.3.1.9
   12-methyl-trans-tetra-dec-2-enoyl-ACP + H+ + NADH => 12-methyl-tetra-decanoyl-ACP + NAD+  (cytosol)

51. 12-methyl-tetra-decanoyl-ACPmalonyl-[acyl-carrier-protein] C-acyltransferase (decarboxylating), EC 2.3.1.41
   12-methyl-tetra-decanoyl-ACP + H+ + Malonyl-[acyl-carrier protein] => 14-methyl-3-oxo-hexa-decanoyl-ACP + acyl carrier protein + CO2  (cytosol)
   Genes: SPAR45_RS05755 and SPAR45_RS05780

52. 14-methyl-3-oxo-hexa-decanoyl-ACPNADP+ oxidoreductase, EC 1.1.1.100
   14-methyl-3-oxo-hexa-decanoyl-ACP + H+ + NADPH <=> 14-methyl-3-hydroxy-hexa-decanoyl-ACP + NADP+  (cytosol)
   Genes: SPAR45_RS05775

53. 14-methyl-3-hydroxy-hexa-decanoyl-ACP hydro-lyase, EC 4.2.1.59
   14-methyl-3-hydroxy-hexa-decanoyl-ACP => 14-methyl-trans-hexa-dec-2-enoyl-ACP + H2O  (cytosol)

54. 14mtpalm2eACP[c][e]:nad[c]P+ oxidoreductase (A-specific), EC 1.3.1.10
   14-methyl-trans-hexa-dec-2-enoyl-ACP + H+ + NADPH => 14-methyl-hexa-decanoyl-ACP + NADP+  (cytosol)

55. 4-methyl-pentanoyl-ACPmalonyl-[acyl-carrier-protein] C-acyltransferase (decarboxylating), EC 2.3.1.41
   4-methyl-pentanoyl-ACP + H+ + Malonyl-[acyl-carrier protein] => 6-methyl-3-oxo-heptanoyl-ACP + acyl carrier protein + CO2  (cytosol)
   Genes: SPAR45_RS05780 and SPAR45_RS05755

56. 6-methyl-3-oxo-heptanoyl-ACPNADP+ oxidoreductase, EC 1.1.1.100
   6-methyl-3-oxo-heptanoyl-ACP + H+ + NADPH <=> 6-methyl-3-hydroxy-heptanoyl-ACP + NADP+  (cytosol)
   Genes: SPAR45_RS05775

57. 6-methyl-heptanoyl-ACPmalonyl-[acyl-carrier-protein] C-acyltransferase (decarboxylating), EC 2.3.1.41
   6-methyl-heptanoyl-ACP + H+ + Malonyl-[acyl-carrier protein] => 8-methyl-3-oxo-nonanoyl-ACP + acyl carrier protein + CO2  (cytosol)
   Genes: SPAR45_RS05755 and SPAR45_RS05780

58. 8-methyl-3-oxo-nonanoyl-ACPNADP+ oxidoreductase, EC 1.1.1.100
   8-methyl-3-oxo-nonanoyl-ACP + H+ + NADPH <=> 8-methyl-3-hydroxy-nonanoyl-ACP + NADP+  (cytosol)
   Genes: SPAR45_RS05775

59. 8-methyl-nonanoyl-ACPmalonyl-[acyl-carrier-protein] C-acyltransferase (decarboxylating), EC 2.3.1.41
   8-methyl-nonanoyl-ACP + H+ + Malonyl-[acyl-carrier protein] => 10-methyl-3-oxo-undecanoyl-ACP + acyl carrier protein + CO2  (cytosol)
   Genes: SPAR45_RS05755 and SPAR45_RS05780

60. 10-methyl-3-oxo-undecanoyl-ACPNADP+ oxidoreductase, EC 1.1.1.100
   10-methyl-3-oxo-undecanoyl-ACP + H+ + NADPH <=> 10-methyl-3-hydroxy-undecanoyl-ACP + NADP+  (cytosol)
   Genes: SPAR45_RS05775

61. beta-ketoacyl-ACP synthase, EC 2.3.1.41
   Acetyl-ACP + H+ + Malonyl-[acyl-carrier protein] => acyl carrier protein + Acetoacetyl-ACP + CO2  (cytosol)
   Genes: SPAR45_RS05755 and SPAR45_RS05780

62. 3-oxoacyl-[acyl-carrier-protein] reductase (n-C4:0), EC 1.1.1.100
   Acetoacetyl-ACP + H+ + NADPH <=> (3R)-3-Hydroxyacyl-[acyl-carrier protein] + NADP+  (cytosol)
   Genes: SPAR45_RS05775

63. 3-hydroxyacyl-[acyl-carrier-protein] dehydratase (n-C4:0), EC 4.2.1.59
   (3R)-3-Hydroxyacyl-[acyl-carrier protein] => But-2-enoyl-[acyl-carrier protein] + H2O  (cytosol)

64. enoyl-[acyl-carrier-protein] reductase (NADH) (n-C4:0), EC 1.3.1.9
   But-2-enoyl-[acyl-carrier protein] + H+ + NADH => Butyryl-ACP (n-C4:0ACP) + NAD+  (cytosol)

65. 3-oxoacyl-[acyl-carrier-protein] synthase (n-C6:0), EC 2.3.1.41
   Butyryl-ACP (n-C4:0ACP) + H+ + Malonyl-[acyl-carrier protein] => 3-Oxohexanoyl-[acyl-carrier protein] + acyl carrier protein + CO2  (cytosol)
   Genes: SPAR45_RS05755 and SPAR45_RS05780

66. 3-oxoacyl-[acyl-carrier-protein] reductase (n-C6:0), EC 1.1.1.100
   3-Oxohexanoyl-[acyl-carrier protein] + H+ + NADPH <=> (R)-3-Hydroxyhexanoyl-[acyl-carrier protein] + NADP+  (cytosol)
   Genes: SPAR45_RS05775

67. 3-hydroxyacyl-[acyl-carrier-protein] dehydratase (n-C6:0), EC 4.2.1.59
   (R)-3-Hydroxyhexanoyl-[acyl-carrier protein] => H2O + trans-Hex-2-enoyl-[acyl-carrier protein]  (cytosol)

68. enoyl-[acyl-carrier-protein] reductase (NADH) (n-C6:0), EC 1.3.1.9
   H+ + NADH + trans-Hex-2-enoyl-[acyl-carrier protein] => Hexanoyl-ACP (n-C6:0ACP) + NAD+  (cytosol)

69. 3-oxoacyl-[acyl-carrier-protein] synthase (n-C8:0), EC 2.3.1.41
   H+ + Hexanoyl-ACP (n-C6:0ACP) + Malonyl-[acyl-carrier protein] => 3-Oxooctanoyl-[acyl-carrier protein] + acyl carrier protein + CO2  (cytosol)
   Genes: SPAR45_RS05755 and SPAR45_RS05780

70. 3-oxoacyl-[acyl-carrier-protein] reductase (n-C8:0), EC 1.1.1.100
   3-Oxooctanoyl-[acyl-carrier protein] + H+ + NADPH <=> (R)-3-Hydroxyoctanoyl-[acyl-carrier protein] + NADP+  (cytosol)
   Genes: SPAR45_RS05775

71. 3-hydroxyacyl-[acyl-carrier-protein] dehydratase (n-C8:0), EC 4.2.1.59
   (R)-3-Hydroxyoctanoyl-[acyl-carrier protein] => H2O + trans-Oct-2-enoyl-[acyl-carrier protein]  (cytosol)

72. enoyl-[acyl-carrier-protein] reductase (NADH) (n-C8:0), EC 1.3.1.9
   H+ + NADH + trans-Oct-2-enoyl-[acyl-carrier protein] => NAD+ + Octanoyl-ACP (n-C8:0ACP)  (cytosol)

73. 3-oxoacyl-[acyl-carrier-protein] synthase (n-C10:0), EC 2.3.1.41
   H+ + Malonyl-[acyl-carrier protein] + Octanoyl-ACP (n-C8:0ACP) => 3-Oxodecanoyl-[acyl-carrier protein] + acyl carrier protein + CO2  (cytosol)
   Genes: SPAR45_RS05755 and SPAR45_RS05780

74. 3-oxoacyl-[acyl-carrier-protein] reductase (n-C10:0), EC 1.1.1.100
   3-Oxodecanoyl-[acyl-carrier protein] + H+ + NADPH <=> (R)-3-Hydroxydecanoyl-[acyl-carrier protein] + NADP+  (cytosol)
   Genes: SPAR45_RS05775

75. 3-hydroxyacyl-[acyl-carrier-protein] dehydratase (n-C10:0), EC 4.2.1.59
   (R)-3-Hydroxydecanoyl-[acyl-carrier protein] => H2O + trans-Dec-2-enoyl-[acyl-carrier protein]  (cytosol)

76. enoyl-[acyl-carrier-protein] reductase (NADH) (n-C10:0), EC 1.3.1.9
   H+ + NADH + trans-Dec-2-enoyl-[acyl-carrier protein] => Decanoyl-ACP (n-C10:0ACP) + NAD+  (cytosol)

77. 3-oxoacyl-[acyl-carrier-protein] synthase (n-C12:0), EC 2.3.1.41
   Decanoyl-ACP (n-C10:0ACP) + H+ + Malonyl-[acyl-carrier protein] => 3-Oxododecanoyl-[acyl-carrier protein] + acyl carrier protein + CO2  (cytosol)
   Genes: SPAR45_RS05755 and SPAR45_RS05780

78. 3-oxoacyl-[acyl-carrier-protein] reductase (n-C12:0), EC 1.1.1.100
   3-Oxododecanoyl-[acyl-carrier protein] + H+ + NADPH <=> (R)-3-Hydroxydodecanoyl-[acyl-carrier protein] + NADP+  (cytosol)
   Genes: SPAR45_RS05775

79. 3-hydroxyacyl-[acyl-carrier-protein] dehydratase (n-C12:0), EC 4.2.1.59
   (R)-3-Hydroxydodecanoyl-[acyl-carrier protein] => H2O + trans-Dodec-2-enoyl-[acyl-carrier protein]  (cytosol)

80. enoyl-[acyl-carrier-protein] reductase (NADH) (n-C12:0), EC 1.3.1.9
   H+ + NADH + trans-Dodec-2-enoyl-[acyl-carrier protein] => Dodecanoyl-ACP (n-C12:0ACP) + NAD+  (cytosol)

81. 3-oxoacyl-[acyl-carrier-protein] synthase (n-C14:0), EC 2.3.1.41
   Dodecanoyl-ACP (n-C12:0ACP) + H+ + Malonyl-[acyl-carrier protein] => 3-Oxotetradecanoyl-[acyl-carrier protein] + acyl carrier protein + CO2  (cytosol)
   Genes: SPAR45_RS05780 and SPAR45_RS05755

82. 3-oxoacyl-[acyl-carrier-protein] reductase (n-C14:0), EC 1.1.1.100
   3-Oxotetradecanoyl-[acyl-carrier protein] + H+ + NADPH <=> (R)-3-Hydroxytetradecanoyl-[acyl-carrier protein] + NADP+  (cytosol)
   Genes: SPAR45_RS05775

83. 3-hydroxyacyl-[acyl-carrier-protein] dehydratase (n-C14:0), EC 4.2.1.59
   (R)-3-Hydroxytetradecanoyl-[acyl-carrier protein] => H2O + trans-Tetradec-2-enoyl-[acyl-carrier protein]  (cytosol)

84. enoyl-[acyl-carrier-protein] reductase (NADH) (n-C14:0), EC 1.3.1.9
   H+ + NADH + trans-Tetradec-2-enoyl-[acyl-carrier protein] => Myristoyl-ACP (n-C14:0ACP) + NAD+  (cytosol)

85. 3-oxoacyl-[acyl-carrier-protein] synthase (n-C16:0), EC 2.3.1.41
   H+ + Malonyl-[acyl-carrier protein] + Myristoyl-ACP (n-C14:0ACP) => 3-Oxohexadecanoyl-[acyl-carrier protein] + acyl carrier protein + CO2  (cytosol)
   Genes: SPAR45_RS05780 and SPAR45_RS05755

86. 3-oxoacyl-[acyl-carrier-protein] reductase (n-C16:0), EC 1.1.1.100
   3-Oxohexadecanoyl-[acyl-carrier protein] + H+ + NADPH <=> R-3-hydroxypalmitoyl-[acyl-carrier protein] + NADP+  (cytosol)
   Genes: SPAR45_RS05775

87. 3-hydroxyacyl-[acyl-carrier-protein] dehydratase (n-C16:0), EC 4.2.1.59
   R-3-hydroxypalmitoyl-[acyl-carrier protein] => H2O + trans-Hexadec-2-enoyl-[acyl-carrier protein]  (cytosol)

88. enoyl-[acyl-carrier-protein] reductase (NADH) (n-C16:0), EC 1.3.1.9
   H+ + NADH + trans-Hexadec-2-enoyl-[acyl-carrier protein] => NAD+ + Palmitoyl-ACP (n-C16:0ACP)  (cytosol)

89. 3-oxoacyl-[acyl-carrier-protein] synthase (n-C18:0), EC 2.3.1.41
   H+ + Malonyl-[acyl-carrier protein] + Palmitoyl-ACP (n-C16:0ACP) => 3-Oxooctadecanoyl-[acyl-carrier protein] + acyl carrier protein + CO2  (cytosol)
   Genes: SPAR45_RS05780 and SPAR45_RS05755

90. 3-oxoacyl-[acyl-carrier-protein] reductase (n-C18:0), EC 1.1.1.100
   3-Oxooctadecanoyl-[acyl-carrier protein] + H+ + NADPH <=> (R)-3-Hydroxyoctadecanoyl-[acyl-carrier protein] + NADP+  (cytosol)
   Genes: SPAR45_RS05775

91. 3-hydroxyacyl-[acyl-carrier-protein] dehydratase (n-C18:0), EC 4.2.1.59
   (R)-3-Hydroxyoctadecanoyl-[acyl-carrier protein] => H2O + trans-octadec-2-enoyl-[acyl-carrier protein]  (cytosol)

92. enoyl-[acyl-carrier-protein] reductase (NADH) (n-C18:0), EC 1.3.1.9
   H+ + NADH + trans-octadec-2-enoyl-[acyl-carrier protein] => NAD+ + Octadecanoyl-ACP (n-C18:0ACP)  (cytosol)